A KEGG organism pathway
Organism: Serratia rubidaea (Prokaryotes > Bacteria > Enterobacteria > Serratia) (part 5 of 10)
The steps and any description are KEGG's general ones. This genome's genes are matched to them by orthology.

Reaction sequence 59 (genes listed for only part of it)
(1) Acetyl-CoA <=> Malonyl-CoA. ATP + Acetyl-CoA + HCO3- <=> ADP + Orthophosphate + Malonyl-CoA (R00742, EC 6.4.1.2). Catalysed by acetyl-CoA carboxylase, biotin carboxylase subunit: AXX16_0999; acetyl-CoA carboxylase carboxyl transferase subunit alpha: AXX16_1562; acetyl-CoA carboxylase carboxyl transferase subunit beta: AXX16_1943; acetyl-CoA carboxylase biotin carboxyl carrier protein: AXX16_1000.
(2) Malonyl-CoA <=> Malonyl-[acyl-carrier protein]. Malonyl-CoA + Acyl-carrier protein <=> CoA + Malonyl-[acyl-carrier protein] (R01626, EC 2.3.1.39). Catalysed by [acyl-carrier-protein] S-malonyltransferase: AXX16_2907, AXX16_3316.
(3) From the substrate of step 1: Acetyl-CoA <=> Acetyl-[acyl-carrier protein]. Reaction R01624. No gene is listed for this step.
(4) Acetyl-[acyl-carrier protein] + Malonyl-[acyl-carrier protein] <=> Acetoacetyl-[acp]. Reaction R04355 (AXX16_1916, AXX16_4235, AXX16_1471, AXX16_3313, AXX16_4232), as in step 1 of reaction sequence 1.
- Alternative to steps 3-4: Acetyl-CoA + Malonyl-[acyl-carrier protein] <=> Acetoacetyl-[acp]. Acetyl-CoA + Malonyl-[acyl-carrier protein] <=> Acetoacetyl-[acp] + CoA + CO2 (R10707, EC 2.3.1.180). Catalysed by 3-oxoacyl-[acyl-carrier-protein] synthase III: AXX16_3317.

Reaction sequence 60
(1) Pyruvate + Thiamin diphosphate => 2-(alpha-Hydroxyethyl)thiamine diphosphate. Pyruvate + Thiamin diphosphate <=> 2-(alpha-Hydroxyethyl)thiamine diphosphate + CO2 (R00014, EC 1.2.4.1, 2.2.1.6). Catalysed by pyruvate dehydrogenase E1 component: AXX16_1338; acetolactate synthase I/II/III large subunit: AXX16_0710, AXX16_1408, AXX16_1854, AXX16_1991, AXX16_4400, AXX16_4414; acetolactate synthase I/III small subunit: AXX16_4399, AXX16_4415; acetolactate synthase II small subunit: AXX16_0711.
(2) 2-(alpha-Hydroxyethyl)thiamine diphosphate + Enzyme N6-(lipoyl)lysine <=> [Dihydrolipoyllysine-residue acetyltransferase] S-acetyldihydrolipoyllysine + Thiamin diphosphate (R03270, EC 1.2.4.1). Catalysed by pyruvate dehydrogenase E1 component: AXX16_1338.
(3) [Dihydrolipoyllysine-residue acetyltransferase] S-acetyldihydrolipoyllysine => Acetyl-CoA + Enzyme N6-(dihydrolipoyl)lysine. Acetyl-CoA + Enzyme N6-(dihydrolipoyl)lysine <=> CoA + [Dihydrolipoyllysine-residue acetyltransferase] S-acetyldihydrolipoyllysine (R02569, EC 2.3.1.12). Catalysed by pyruvate dehydrogenase E2 component (dihydrolipoyllysine-residue acetyltransferase): AXX16_1339.
- Alternative to steps 1-3: Pyruvate <=> Acetyl-CoA. Pyruvate + CoA + NAD+ <=> Acetyl-CoA + CO2 + NADH + H+ (R00209, EC 1.2.1.104). Catalysed by pyruvate dehydrogenase E1 component: AXX16_1338; dihydrolipoyl dehydrogenase: AXX16_1340; pyruvate dehydrogenase E2 component (dihydrolipoyllysine-residue acetyltransferase): AXX16_1339. Alternatively: 2 Reduced ferredoxin + Acetyl-CoA + CO2 + 2 H+ <=> 2 Oxidized ferredoxin + Pyruvate + CoA (R01196, EC 1.2.7.1). Catalysed by pyruvate-ferredoxin/flavodoxin oxidoreductase: AXX16_2995. Alternatively: Pyruvate + CoA + Oxidized flavodoxin <=> Acetyl-CoA + CO2 + Reduced flavodoxin (R10866, EC 1.2.8.1). Catalysed by pyruvate-ferredoxin/flavodoxin oxidoreductase: AXX16_2995.
(4) Enzyme N6-(dihydrolipoyl)lysine <=> Enzyme N6-(lipoyl)lysine. Reaction R07618 (AXX16_1340), as in step 6 of reaction sequence 3.

Reaction sequence 61
(1) L-Tryptophan <=> 7-Chloro-L-tryptophan. L-Tryptophan + FADH2 + Cl- + Oxygen + H+ <=> 7-Chloro-L-tryptophan + FAD + 2 H2O (R09570, EC 1.14.19.9). Catalysed by tryptophan 7-halogenase: AXX16_2520.
(2) 7-Chloro-L-tryptophan <=> Monodechloroaminopyrrolnitrin. 7-Chloro-L-tryptophan + Oxygen <=> Monodechloroaminopyrrolnitrin + CO2 + 2 H2O (R11105). Catalysed by monodechloroaminopyrrolnitrin synthase: AXX16_2519.
(3) Monodechloroaminopyrrolnitrin <=> Aminopyrrolnitrin. Monodechloroaminopyrrolnitrin + FADH2 + Cl- + Oxygen + H+ <=> Aminopyrrolnitrin + FAD + 2 H2O (R11106, EC 1.14.19.-). Catalysed by tetracycline 7-halogenase / FADH2 O2-dependent halogenase: AXX16_2518.
(4) Aminopyrrolnitrin <=> Pyrrolnitrin. Aminopyrrolnitrin + 2 NADPH + 2 Oxygen + 2 H+ <=> Pyrrolnitrin + 2 NADP+ + 2 H2O (R11107, EC 1.14.13.-). Catalysed by aminopyrrolnitrin oxygenase: AXX16_2517.

Reaction sequence 62
(1) D-Glucose 1-phosphate <=> dTDP-glucose. dTTP + D-Glucose 1-phosphate <=> Diphosphate + dTDP-glucose (R02328, EC 2.7.7.24). Catalysed by glucose-1-phosphate thymidylyltransferase: AXX16_3599.
(2) dTDP-glucose <=> dTDP-4-oxo-6-deoxy-D-glucose. dTDP-glucose <=> dTDP-4-oxo-6-deoxy-D-glucose + H2O (R06513, EC 4.2.1.46). Catalysed by dTDP-glucose 4,6-dehydratase: AXX16_3600.
(3) dTDP-4-oxo-6-deoxy-D-glucose <=> dTDP-4-dehydro-beta-L-rhamnose (R06514, EC 5.1.3.13). Catalysed by dTDP-4-dehydrorhamnose 3,5-epimerase: AXX16_3598.
(4) dTDP-4-dehydro-beta-L-rhamnose <=> dTDP-L-rhamnose. dTDP-L-rhamnose + NADP+ <=> dTDP-4-dehydro-beta-L-rhamnose + NADPH + H+ (R02777, EC 1.1.1.133). Catalysed by dTDP-4-dehydrorhamnose reductase: AXX16_3597.

Reaction sequence 63
(1) Octanoyl-[acp] <=> [Lipoyl-carrier protein E2]-N6-octanoyl-L-lysine. Octanoyl-[acp] + Lipoyl-carrier protein E2 <=> [Lipoyl-carrier protein E2]-N6-octanoyl-L-lysine + Acyl-carrier protein (R12427, EC 2.3.1.181). Catalysed by lipoyl(octanoyl) transferase: AXX16_3991.
(2) [Lipoyl-carrier protein E2]-N6-octanoyl-L-lysine <=> Enzyme N6-(dihydrolipoyl)lysine. [Lipoyl-carrier protein E2]-N6-octanoyl-L-lysine + [Fe-S] cluster scaffold protein carrying a [4Fe-4S]2+ cluster + 2 S-Adenosyl-L-methionine + 2 Reduced [2Fe-2S] ferredoxin + 8 H+ <=> Enzyme N6-(dihydrolipoyl)lysine + [Fe-S] cluster scaffold protein + 2 Hydrogen sulfide + 4 Fe2+ + 2 L-Methionine + 2 5'-Deoxyadenosine + 2 Oxidized [2Fe-2S] ferredoxin (R12423, EC 2.8.1.8). Catalysed by lipoyl synthase: AXX16_3993.
(3) From the substrate of step 1: Octanoyl-[acp] <=> [Glycine cleavage system H]-N6-octanoyl-L-lysine. Octanoyl-[acp] + Glycine cleavage system H <=> [Glycine cleavage system H]-N6-octanoyl-L-lysine + Acyl-carrier protein (R12428, EC 2.3.1.181). Catalysed by lipoyl(octanoyl) transferase: AXX16_3991.
(4) [Glycine cleavage system H]-N6-octanoyl-L-lysine <=> Dihydrolipoylprotein. [Glycine cleavage system H]-N6-octanoyl-L-lysine + [Fe-S] cluster scaffold protein carrying a [4Fe-4S]2+ cluster + 2 S-Adenosyl-L-methionine + 2 Reduced [2Fe-2S] ferredoxin + 8 H+ <=> Dihydrolipoylprotein + [Fe-S] cluster scaffold protein + 2 Hydrogen sulfide + 4 Fe2+ + 2 L-Methionine + 2 5'-Deoxyadenosine + 2 Oxidized [2Fe-2S] ferredoxin (R12424, EC 2.8.1.8). Catalysed by lipoyl synthase: AXX16_3993.

Reaction sequence 64
(1) L-Lysine <=> N6-Hydroxy-L-lysine. L-Lysine + Oxygen + NADPH + H+ <=> N6-Hydroxy-L-lysine + NADP+ + H2O (R00448, EC 1.14.13.59). Catalysed by lysine N6-hydroxylase: AXX16_4217.
(2) N6-Hydroxy-L-lysine <=> N6-Acetyl-N6-hydroxy-L-lysine. Acetyl-CoA + N6-Hydroxy-L-lysine <=> CoA + N6-Acetyl-N6-hydroxy-L-lysine (R03168, EC 2.3.1.102). Catalysed by acetyl CoA:N6-hydroxylysine acetyl transferase: AXX16_4215.
(3) N6-Acetyl-N6-hydroxy-L-lysine + Citrate <=> N2-Citryl-N6-acetyl-N6-hydroxy-L-lysine. Citrate + N6-Acetyl-N6-hydroxy-L-lysine + ATP <=> N2-Citryl-N6-acetyl-N6-hydroxy-L-lysine + AMP + Diphosphate (R10090, EC 6.3.2.38). Catalysed by N2-citryl-N6-acetyl-N6-hydroxylysine synthase: AXX16_4214.
(4) N2-Citryl-N6-acetyl-N6-hydroxy-L-lysine <=> Aerobactin. N2-Citryl-N6-acetyl-N6-hydroxy-L-lysine + N6-Acetyl-N6-hydroxy-L-lysine + ATP <=> Aerobactin + AMP + Diphosphate (R10091, EC 6.3.2.39). Catalysed by aerobactin synthase: AXX16_4216.

Reaction sequence 65
(1) Ectoine <=> N(alpha)-Acetyl-L-2,4-diaminobutyrate. Ectoine + H2O <=> N(alpha)-Acetyl-L-2,4-diaminobutyrate (R09800, EC 3.5.4.44). Catalysed by ectoine hydrolase: AXX16_2864.
(2) N(alpha)-Acetyl-L-2,4-diaminobutyrate <=> L-2,4-Diaminobutanoate. N(alpha)-Acetyl-L-2,4-diaminobutyrate + H2O <=> L-2,4-Diaminobutanoate + Acetate (R09801, EC 3.5.1.125). Catalysed by N2-acetyl-L-2,4-diaminobutanoate deacetylase: AXX16_2865.
(3) L-2,4-Diaminobutanoate <=> L-Aspartate 4-semialdehyde. L-Glutamate + L-Aspartate 4-semialdehyde <=> 2-Oxoglutarate + L-2,4-Diaminobutanoate (R06977, EC 2.6.1.76). Catalysed by diaminobutyrate-2-oxoglutarate transaminase: AXX16_2855, AXX16_2930; L-2,4-diaminobutyrate transaminase: AXX16_2861.
(4) L-Aspartate 4-semialdehyde <=> L-Aspartate. L-Aspartate 4-semialdehyde + NAD+ + H2O <=> L-Aspartate + NADH + H+ (R09805, EC 1.2.1.-). Catalysed by aspartate-semialdehyde dehydrogenase: AXX16_2860.

Reaction sequence 66
(1) 5-(2-Hydroxyethyl)-4-methylthiazole <=> 4-Methyl-5-(2-phosphooxyethyl)thiazole. ATP + 5-(2-Hydroxyethyl)-4-methylthiazole <=> ADP + 4-Methyl-5-(2-phosphooxyethyl)thiazole (R04448, EC 2.7.1.50). Catalysed by hydroxyethylthiazole kinase: AXX16_1740.
(2) New starting compound: 4-Amino-5-hydroxymethyl-2-methylpyrimidine <=> 4-Amino-2-methyl-5-(phosphooxymethyl)pyrimidine. ATP + 4-Amino-5-hydroxymethyl-2-methylpyrimidine <=> ADP + 4-Amino-2-methyl-5-(phosphooxymethyl)pyrimidine (R03471, EC 2.7.1.49). Catalysed by hydroxymethylpyrimidine/phosphomethylpyrimidine kinase: AXX16_1741.
(3) 4-Amino-2-methyl-5-(phosphooxymethyl)pyrimidine <=> 4-Amino-5-hydroxymethyl-2-methylpyrimidine diphosphate. Reaction R04509 (AXX16_1741), as in step 7 of reaction sequence 17.
(4) 4-Amino-5-hydroxymethyl-2-methylpyrimidine diphosphate + 4-Methyl-5-(2-phosphooxyethyl)thiazole <=> Thiamin monophosphate. 4-Amino-5-hydroxymethyl-2-methylpyrimidine diphosphate + 4-Methyl-5-(2-phosphooxyethyl)thiazole <=> Diphosphate + Thiamin monophosphate (R03223, EC 2.5.1.3). Catalysed by thiamine-phosphate pyrophosphorylase: AXX16_0257.

Reaction sequence 67
(1) D-Glucose 1-phosphate <=> dTDP-glucose. Reaction R02328 (AXX16_3599), as in step 1 of reaction sequence 62.
(2) dTDP-glucose <=> dTDP-4-oxo-6-deoxy-D-glucose. Reaction R06513 (AXX16_3600), as in step 2 of reaction sequence 62.
(3) dTDP-4-oxo-6-deoxy-D-glucose <=> dTDP-4-amino-4,6-dideoxy-D-galactose. dTDP-4-amino-4,6-dideoxy-D-galactose + 2-Oxoglutarate <=> dTDP-4-oxo-6-deoxy-D-glucose + L-Glutamate (R04438, EC 2.6.1.59). Catalysed by dTDP-4-amino-4,6-dideoxygalactose transaminase: AXX16_0391.
(4) dTDP-4-amino-4,6-dideoxy-D-galactose <=> dTDP-4-acetamido-4,6-dideoxy-alpha-D-galactose. Acetyl-CoA + dTDP-4-amino-4,6-dideoxy-D-galactose <=> CoA + dTDP-4-acetamido-4,6-dideoxy-alpha-D-galactose (R10142, EC 2.3.1.210). Catalysed by dTDP-4-amino-4,6-dideoxy-D-galactose acyltransferase: AXX16_0392.

Reaction sequence 68
(1) 3-Phospho-D-glycerate <=> 3-Phosphonooxypyruvate. 3-Phospho-D-glycerate + NAD+ <=> 3-Phosphonooxypyruvate + NADH + H+ (R01513, EC 1.1.1.95). Catalysed by D-3-phosphoglycerate dehydrogenase / 2-oxoglutarate reductase: AXX16_1425, AXX16_3566.
(2) 3-Phosphonooxypyruvate <=> O-Phospho-L-serine. O-Phospho-L-serine + 2-Oxoglutarate <=> 3-Phosphonooxypyruvate + L-Glutamate (R04173, EC 2.6.1.52). Catalysed by phosphoserine aminotransferase: AXX16_3485.
(3) O-Phospho-L-serine <=> L-Serine. O-Phospho-L-serine + H2O <=> L-Serine + Orthophosphate (R00582, EC 3.1.3.3). Catalysed by phosphoserine phosphatase: AXX16_4496.

Reaction sequence 69
(1) Chorismate <=> Prephenate (R01715, EC 5.4.99.5). Catalysed by chorismate mutase: AXX16_3229; chorismate mutase / prephenate dehydratase: AXX16_4259; chorismate mutase / prephenate dehydrogenase: AXX16_4260.
(2) Prephenate <=> Phenylpyruvate. Prephenate <=> Phenylpyruvate + H2O + CO2 (R01373, EC 4.2.1.51, 4.2.1.91). Catalysed by cyclohexadienyl dehydratase: AXX16_0958; chorismate mutase / prephenate dehydratase: AXX16_4259.
(3) Phenylpyruvate <=> L-Phenylalanine. L-Phenylalanine + 2-Oxoglutarate <=> Phenylpyruvate + L-Glutamate (R00694, EC 2.6.1.1, 2.6.1.57, 2.6.1.9). Catalysed by aspartate aminotransferase: AXX16_1195; aspartate aminotransferase: AXX16_3462; histidinol-phosphate aminotransferase: AXX16_2951, AXX16_3576; aromatic-amino-acid transaminase: AXX16_0960.

Reaction sequence 70
(1) Chorismate <=> Prephenate. Reaction R01715 (AXX16_3229, AXX16_4259, AXX16_4260), as in step 1 of reaction sequence 69.
(2) Prephenate <=> 3-(4-Hydroxyphenyl)pyruvate. Prephenate + NAD+ <=> 3-(4-Hydroxyphenyl)pyruvate + CO2 + NADH + H+ (R01728, EC 1.3.1.12). Catalysed by chorismate mutase / prephenate dehydrogenase: AXX16_4260.
(3) 3-(4-Hydroxyphenyl)pyruvate <=> L-Tyrosine. L-Tyrosine + 2-Oxoglutarate <=> 3-(4-Hydroxyphenyl)pyruvate + L-Glutamate (R00734, EC 2.6.1.1, 2.6.1.57, 2.6.1.9). Catalysed by aspartate aminotransferase: AXX16_1195; aspartate aminotransferase: AXX16_3462; histidinol-phosphate aminotransferase: AXX16_2951, AXX16_3576; aromatic-amino-acid transaminase: AXX16_0960.

Reaction sequence 71
(1) L-Glutamate <=> L-Glutamyl 5-phosphate. ATP + L-Glutamate <=> ADP + L-Glutamyl 5-phosphate (R00239, EC 2.7.2.11). Catalysed by glutamate 5-kinase: AXX16_4186.
(2) L-Glutamyl 5-phosphate <=> L-Glutamate 5-semialdehyde. L-Glutamate 5-semialdehyde + Orthophosphate + NADP+ <=> L-Glutamyl 5-phosphate + NADPH + H+ (R03313, EC 1.2.1.41). Catalysed by glutamate-5-semialdehyde dehydrogenase: AXX16_4185.
(3) L-Glutamate 5-semialdehyde <=> (S)-1-Pyrroline-5-carboxylate. L-Glutamate 5-semialdehyde <=> (S)-1-Pyrroline-5-carboxylate + H2O (R03314). Non-enzymatic.
(4) (S)-1-Pyrroline-5-carboxylate <=> L-Proline. L-Proline + NADP+ <=> (S)-1-Pyrroline-5-carboxylate + NADPH + H+ (R01251, EC 1.5.1.2). Catalysed by pyrroline-5-carboxylate reductase: AXX16_1317.

Reaction sequence 72
(1) alpha-D-Glucose <=> alpha-D-Glucose 6-phosphate. Reaction R01786 (AXX16_1880), as in step 1 of reaction sequence 10.
(2) alpha-D-Glucose 6-phosphate <=> D-Glucose 1-phosphate. D-Glucose 1-phosphate <=> alpha-D-Glucose 6-phosphate (R00959, EC 5.4.2.2). Catalysed by phosphoglucomutase: AXX16_3938.
(3) D-Glucose 1-phosphate <=> UDP-glucose. UTP + D-Glucose 1-phosphate <=> Diphosphate + UDP-glucose (R00289, EC 2.7.7.9). Catalysed by UTP--glucose-1-phosphate uridylyltransferase: AXX16_2672, AXX16_3606, AXX16_3607.

Reaction sequence 73
(1) Choline <=> Betaine aldehyde. Choline + Acceptor <=> Betaine aldehyde + Reduced acceptor (R01025, EC 1.1.99.1). Catalysed by choline dehydrogenase: AXX16_3659.
(2) Betaine aldehyde <=> Betaine. Betaine aldehyde + NAD+ + H2O <=> Betaine + NADH + 2 H+ (R02565, EC 1.2.1.8). Catalysed by betaine-aldehyde dehydrogenase: AXX16_3660. Alternatively: Betaine aldehyde + NADP+ + H2O <=> Betaine + NADPH + 2 H+ (R02566, EC 1.2.1.8). Catalysed by betaine-aldehyde dehydrogenase: AXX16_3660.

Reaction sequence 74
(1) Phosphatidate <=> CDP-diacylglycerol. CTP + Phosphatidate <=> Diphosphate + CDP-diacylglycerol (R01799, EC 2.7.7.41). Catalysed by phosphatidate cytidylyltransferase: AXX16_1552.
(2) CDP-diacylglycerol <=> Phosphatidylserine. CDP-diacylglycerol + L-Serine <=> CMP + Phosphatidylserine (R01800, EC 2.7.8.8). Catalysed by CDP-diacylglycerol---serine O-phosphatidyltransferase: AXX16_1592.
(3) Phosphatidylserine <=> Phosphatidylethanolamine. Phosphatidylserine <=> Phosphatidylethanolamine + CO2 (R02055, EC 4.1.1.65). Catalysed by phosphatidylserine decarboxylase: AXX16_0206.

Reaction sequence 75
(1) Carbamoyl phosphate + L-Ornithine <=> L-Citrulline. Carbamoyl phosphate + L-Ornithine <=> Orthophosphate + L-Citrulline (R01398, EC 2.1.3.3). Catalysed by ornithine carbamoyltransferase: AXX16_0085.
(2) L-Citrulline + L-Aspartate <=> N-(L-Arginino)succinate. ATP + L-Citrulline + L-Aspartate <=> AMP + Diphosphate + N-(L-Arginino)succinate (R01954, EC 6.3.4.5). Catalysed by argininosuccinate synthase: AXX16_0686.
(3) N-(L-Arginino)succinate <=> L-Arginine + Fumarate. N-(L-Arginino)succinate <=> Fumarate + L-Arginine (R01086, EC 4.3.2.1). Catalysed by argininosuccinate lyase: AXX16_0687.

Reaction sequence 76
(1) L-Serine <=> O-Acetyl-L-serine. L-Serine + Acetyl-CoA <=> O-Acetyl-L-serine + CoA (R00586, EC 2.3.1.30). Catalysed by serine O-acetyltransferase: AXX16_0652.
(2) O-Acetyl-L-serine + Hydrogen sulfide <=> L-Cysteine. O-Acetyl-L-serine + Hydrogen sulfide <=> L-Cysteine + Acetate (R00897, EC 2.5.1.47). Catalysed by cysteine synthase: AXX16_1842.

Reaction sequence 77 (genes listed for only part of it)
(1) Dimethylallyl diphosphate + Isopentenyl diphosphate <=> Geranyl diphosphate. Dimethylallyl diphosphate + Isopentenyl diphosphate <=> Diphosphate + Geranyl diphosphate (R01658, EC 2.5.1.1). Catalysed by farnesyl diphosphate synthase: AXX16_4108.
(2) Geranyl diphosphate + Isopentenyl diphosphate <=> trans,trans-Farnesyl diphosphate. Geranyl diphosphate + Isopentenyl diphosphate <=> Diphosphate + trans,trans-Farnesyl diphosphate (R02003, EC 2.5.1.10). Catalysed by farnesyl diphosphate synthase: AXX16_4108.
(3) trans,trans-Farnesyl diphosphate + Isopentenyl diphosphate <=> Geranylgeranyl diphosphate. Reaction R02061. No gene is listed for this step.

Reaction sequence 78
(1) L-Serine + L-Homocysteine <=> L-Cystathionine. L-Serine + L-Homocysteine <=> L-Cystathionine + H2O (R01290, EC 4.2.1.22). Catalysed by cystathionine beta-synthase: AXX16_3555.
(2) L-Cystathionine <=> L-Cysteine. L-Cystathionine + H2O <=> L-Cysteine + Ammonia + 2-Oxobutanoate (R01001, EC 4.4.1.1). Catalysed by cystathionine gamma-lyase: AXX16_3556.

Reaction sequence 79
(1) L-Glutamate <=> gamma-L-Glutamyl-L-cysteine. ATP + L-Glutamate + L-Cysteine <=> ADP + Orthophosphate + gamma-L-Glutamyl-L-cysteine (R00894, EC 6.3.2.2). Catalysed by glutamate---cysteine ligase: AXX16_4295.
(2) gamma-L-Glutamyl-L-cysteine <=> Glutathione. ATP + gamma-L-Glutamyl-L-cysteine + Glycine <=> ADP + Orthophosphate + Glutathione (R00497, EC 6.3.2.3). Catalysed by glutathione synthase: AXX16_1326.

Reaction sequence 80
(1) Acetyl-CoA <=> Acetyl phosphate. Acetyl-CoA + Orthophosphate <=> CoA + Acetyl phosphate (R00230, EC 2.3.1.8). Catalysed by phosphate acetyltransferase: AXX16_1967; putative phosphotransacetylase: AXX16_0072.
(2) Acetyl phosphate <=> Acetate. ATP + Acetate <=> ADP + Acetyl phosphate (R00315, EC 2.7.2.1). Catalysed by acetate kinase: AXX16_1968.

Reaction sequence 81
(1) L-Proline <=> (S)-1-Pyrroline-5-carboxylate. L-Proline + Quinone <=> (S)-1-Pyrroline-5-carboxylate + Hydroquinone (R01253, EC 1.5.5.2). Catalysed by RHH-type transcriptional regulator, proline utilization regulon repressor / proline dehydrogenase / delta 1-pyrroline-5-carboxylate dehydrogenase: AXX16_2353.
(2) (S)-1-Pyrroline-5-carboxylate <=> L-Glutamate 5-semialdehyde. L-Glutamate 5-semialdehyde <=> (S)-1-Pyrroline-5-carboxylate + H2O (R03314). Non-enzymatic.
(3) L-Glutamate 5-semialdehyde <=> L-Glutamate. L-Glutamate 5-semialdehyde + NADP+ + H2O <=> L-Glutamate + NADPH + H+ (R13148, EC 1.2.1.88). Catalysed by RHH-type transcriptional regulator, proline utilization regulon repressor / proline dehydrogenase / delta 1-pyrroline-5-carboxylate dehydrogenase: AXX16_2353.

Reaction sequence 82
(1) UDP-N-acetyl-alpha-D-glucosamine <=> UDP-N-acetyl-D-mannosamine (R00420, EC 5.1.3.14). Catalysed by UDP-N-acetylglucosamine 2-epimerase (non-hydrolysing): AXX16_0394.
(2) UDP-N-acetyl-D-mannosamine <=> UDP-N-acetyl-D-mannosaminouronate. UDP-N-acetyl-D-mannosamine + 2 NAD+ + H2O <=> UDP-N-acetyl-D-mannosaminouronate + 2 NADH + 2 H+ (R03317, EC 1.1.1.336). Catalysed by UDP-N-acetyl-D-mannosaminuronic acid dehydrogenase: AXX16_0393.

Reaction sequence 83 (genes listed for only part of it)
(1) Acetyl-CoA <=> Pyruvate. Reaction R01196 (AXX16_2995), as in the alternative to steps 1-3 of reaction sequence 60. Alternatively: Reaction R10866 (AXX16_2995), as in the alternative to steps 1-3 of reaction sequence 60.
(2) Pyruvate <=> Phosphoenolpyruvate. ATP + Pyruvate + H2O <=> AMP + Phosphoenolpyruvate + Orthophosphate (R00199, EC 2.7.9.2). Catalysed by pyruvate, water dikinase: AXX16_3104.
(3) Phosphoenolpyruvate <=> Oxaloacetate. Orthophosphate + Oxaloacetate <=> H2O + Phosphoenolpyruvate + CO2 (R00345, EC 4.1.1.31). Catalysed by phosphoenolpyruvate carboxylase: AXX16_0682.
(4) Oxaloacetate <=> (S)-Malate. Reaction R00342 (AXX16_0154), as in step 10 of reaction sequence 3.
(5) (S)-Malate <=> Fumarate. Reaction R01082 (AXX16_1330, AXX16_2756), as in step 9 of reaction sequence 3.
(6) Fumarate <=> Succinate. Reaction R02164 (AXX16_3911, AXX16_3910, AXX16_3913, AXX16_0209, AXX16_0210, AXX16_0211, AXX16_0212), as in step 8 of reaction sequence 3.
(7) Succinate <=> Succinyl-CoA. Reaction R00405 (AXX16_3906, AXX16_3907), as in step 7 of reaction sequence 3.
(8) Succinyl-CoA <=> 2-Oxoglutarate. Reaction R01197. No gene is listed for this step.
(9) 2-Oxoglutarate <=> Isocitrate. Reaction R00267 (AXX16_3255), as in step 3 of reaction sequence 3.
(10) Isocitrate <=> cis-Aconitate. Reaction R01900 (AXX16_2721, AXX16_1342), as in step 2 of reaction sequence 3.
(11) cis-Aconitate <=> Citrate. Reaction R01325 (AXX16_2721, AXX16_1342), as in step 2 of reaction sequence 3.
(12) Citrate <=> (3S)-Citryl-CoA. Reaction R01322. No gene is listed for this step.
(13) (3S)-Citryl-CoA <=> Oxaloacetate + Acetyl-CoA. Reaction R00354. No gene is listed for this step.

Reaction sequence 84 (genes listed for only part of it)
(1) CO2 + D-Ribulose 1,5-bisphosphate <=> 3-Phospho-D-glycerate. Reaction R00024. No gene is listed for this step.
(2) 3-Phospho-D-glycerate <=> 3-Phospho-D-glyceroyl phosphate. Reaction R01512 (AXX16_1417), as in step 7 of reaction sequence 10.
(3) 3-Phospho-D-glyceroyl phosphate <=> D-Glyceraldehyde 3-phosphate. Reaction R01061 (AXX16_2652, AXX16_2822), as in step 6 of reaction sequence 10.
(4) D-Glyceraldehyde 3-phosphate <=> Glycerone phosphate. Reaction R01015 (AXX16_0661), as in step 5 of reaction sequence 10.
(5) D-Glyceraldehyde 3-phosphate + Glycerone phosphate <=> D-Fructose 1,6-bisphosphate. Reaction R01068 (AXX16_1419, AXX16_1744), as in step 4 of reaction sequence 10.
(6) D-Fructose 1,6-bisphosphate <=> D-Fructose 6-phosphate. Reaction R00762 (AXX16_0666, AXX16_0159), as in step 8 of reaction sequence 20.
(7) D-Fructose 6-phosphate + D-Glyceraldehyde 3-phosphate <=> D-Erythrose 4-phosphate + D-Xylulose 5-phosphate. Reaction R01067 (AXX16_1411, AXX16_1808, AXX16_1963, AXX16_1964, AXX16_2790, AXX16_2791), as in step 1 of reaction sequence 52.
(8) D-Erythrose 4-phosphate + Glycerone phosphate <=> Sedoheptulose 1,7-bisphosphate. Sedoheptulose 1,7-bisphosphate <=> Glycerone phosphate + D-Erythrose 4-phosphate (R01829, EC 4.1.2.13). Catalysed by fructose-bisphosphate aldolase, class II: AXX16_1419; fructose-bisphosphate aldolase, class I: AXX16_1744.
(9) From the product of step 7: D-Erythrose 4-phosphate + D-Fructose 6-phosphate <=> Sedoheptulose 7-phosphate + D-Glyceraldehyde 3-phosphate. Reaction R08575 (AXX16_1809, AXX16_4475), as in step 2 of reaction sequence 52.
(10) From the product of step 8: Sedoheptulose 1,7-bisphosphate <=> Sedoheptulose 7-phosphate. Reaction R01845. No gene is listed for this step.
(11) Sedoheptulose 7-phosphate + D-Glyceraldehyde 3-phosphate <=> D-Ribose 5-phosphate + D-Xylulose 5-phosphate. Reaction R01641 (AXX16_1411, AXX16_1808, AXX16_1963, AXX16_1964, AXX16_2790, AXX16_2791), as in step 3 of reaction sequence 52.
(12) D-Ribose 5-phosphate <=> D-Ribulose 5-phosphate. Reaction R01056. No gene is listed for this step.
(13) From the product of step 11: D-Xylulose 5-phosphate <=> D-Ribulose 5-phosphate. Reaction R01529 (AXX16_0812), as in step 4 of reaction sequence 52.
(14) D-Ribulose 5-phosphate <=> D-Ribulose 1,5-bisphosphate. ATP + D-Ribulose 5-phosphate <=> ADP + D-Ribulose 1,5-bisphosphate (R01523, EC 2.7.1.19). Catalysed by phosphoribulokinase: AXX16_0838.

Reaction sequence 85 (genes listed for only part of it)
(1) Malonyl-[acyl-carrier protein] <=> Malonyl-[acp] methyl ester. S-Adenosyl-L-methionine + Malonyl-[acyl-carrier protein] <=> S-Adenosyl-L-homocysteine + Malonyl-[acp] methyl ester (R09543, EC 2.1.1.197). Catalysed by malonyl-CoA O-methyltransferase: AXX16_3854.
(2) Malonyl-[acp] methyl ester <=> 3-Ketoglutaryl-[acp] methyl ester. Malonyl-[acp] methyl ester + Malonyl-[acyl-carrier protein] <=> 3-Ketoglutaryl-[acp] methyl ester + CO2 + Acyl-carrier protein (R10115, EC 2.3.1.179, 2.3.1.41). Catalysed by 3-oxoacyl-[acyl-carrier-protein] synthase I: AXX16_1916, AXX16_4235; 3-oxoacyl-[acyl-carrier-protein] synthase II: AXX16_1471, AXX16_3313, AXX16_4232.
(3) 3-Ketoglutaryl-[acp] methyl ester <=> 3-Hydroxyglutaryl-[acp] methyl ester. 3-Ketoglutaryl-[acp] methyl ester + NADPH + H+ <=> 3-Hydroxyglutaryl-[acp] methyl ester + NADP+ (R10116, EC 1.1.1.100). Catalysed by 3-oxoacyl-[acyl-carrier protein] reductase: AXX16_1247, AXX16_1474, AXX16_2812, AXX16_2921, AXX16_2977, AXX16_3315, AXX16_4233, AXX16_4541.
(4) 3-Hydroxyglutaryl-[acp] methyl ester <=> Enoylglutaryl-[acp] methyl ester. 3-Hydroxyglutaryl-[acp] methyl ester <=> Enoylglutaryl-[acp] methyl ester + H2O (R10117, EC 4.2.1.59). Catalysed by 3-hydroxyacyl-[acyl-carrier-protein] dehydratase: AXX16_1230, AXX16_1557.
(5) Enoylglutaryl-[acp] methyl ester <=> Glutaryl-[acp] methyl ester. Reaction R10118. No gene is listed for this step.
(6) Glutaryl-[acp] methyl ester <=> 3-Ketopimeloyl-[acp] methyl ester. Glutaryl-[acp] methyl ester + Malonyl-[acyl-carrier protein] <=> 3-Ketopimeloyl-[acp] methyl ester + CO2 + Acyl-carrier protein (R10119, EC 2.3.1.179, 2.3.1.41). Catalysed by 3-oxoacyl-[acyl-carrier-protein] synthase I: AXX16_1916, AXX16_4235; 3-oxoacyl-[acyl-carrier-protein] synthase II: AXX16_1471, AXX16_3313, AXX16_4232.
(7) 3-Ketopimeloyl-[acp] methyl ester <=> 3-Hydroxypimeloyl-[acp] methyl ester. 3-Ketopimeloyl-[acp] methyl ester + NADPH + H+ <=> 3-Hydroxypimeloyl-[acp] methyl ester + NADP+ (R10120, EC 1.1.1.100). Catalysed by 3-oxoacyl-[acyl-carrier protein] reductase: AXX16_1247, AXX16_1474, AXX16_2812, AXX16_2921, AXX16_2977, AXX16_3315, AXX16_4233, AXX16_4541.
(8) 3-Hydroxypimeloyl-[acp] methyl ester <=> Enoylpimeloyl-[acp] methyl ester. 3-Hydroxypimeloyl-[acp] methyl ester <=> Enoylpimeloyl-[acp] methyl ester + H2O (R10121, EC 4.2.1.59). Catalysed by 3-hydroxyacyl-[acyl-carrier-protein] dehydratase: AXX16_1230, AXX16_1557.
(9) Enoylpimeloyl-[acp] methyl ester <=> Pimeloyl-[acyl-carrier protein] methyl ester. Reaction R10122. No gene is listed for this step.
(10) Pimeloyl-[acyl-carrier protein] methyl ester <=> Pimeloyl-[acyl-carrier protein]. Pimeloyl-[acyl-carrier protein] methyl ester + H2O <=> Pimeloyl-[acyl-carrier protein] + Methanol (R09725, EC 3.1.1.85). Catalysed by pimeloyl-[acyl-carrier protein] methyl ester esterase: AXX16_0782.

Reaction sequence 86 (genes listed for only part of it)
(1) Phenylacetic acid <=> Phenylacetyl-CoA. Reaction R02539. No gene is listed for this step.
(2) Phenylacetyl-CoA <=> 2-(1,2-Epoxy-1,2-dihydrophenyl)acetyl-CoA. Phenylacetyl-CoA + Oxygen + NADPH + H+ <=> 2-(1,2-Epoxy-1,2-dihydrophenyl)acetyl-CoA + H2O + NADP+ (R09838, EC 1.14.13.149). Catalysed by ring-1,2-phenylacetyl-CoA epoxidase subunit PaaA: AXX16_2192; ring-1,2-phenylacetyl-CoA epoxidase subunit PaaB: AXX16_2191; ring-1,2-phenylacetyl-CoA epoxidase subunit PaaC: AXX16_2190; ring-1,2-phenylacetyl-CoA epoxidase subunit PaaD: AXX16_2189; ring-1,2-phenylacetyl-CoA epoxidase subunit PaaE: AXX16_2188.
(3) 2-(1,2-Epoxy-1,2-dihydrophenyl)acetyl-CoA <=> 2-Oxepin-2(3H)-ylideneacetyl-CoA (R09837, EC 5.3.3.18). Catalysed by 2-(1,2-epoxy-1,2-dihydrophenyl)acetyl-CoA isomerase: AXX16_2186.
(4) 2-Oxepin-2(3H)-ylideneacetyl-CoA <=> 3-Oxo-5,6-dehydrosuberyl-CoA semialdehyde. 2-Oxepin-2(3H)-ylideneacetyl-CoA + H2O <=> 3-Oxo-5,6-dehydrosuberyl-CoA semialdehyde (R09836, EC 3.3.2.12). Catalysed by oxepin-CoA hydrolase / 3-oxo-5,6-dehydrosuberyl-CoA semialdehyde dehydrogenase: AXX16_2193.
(5) 3-Oxo-5,6-dehydrosuberyl-CoA semialdehyde <=> 3-Oxo-5,6-dehydrosuberyl-CoA. 3-Oxo-5,6-dehydrosuberyl-CoA semialdehyde + NADP+ + H2O <=> 3-Oxo-5,6-dehydrosuberyl-CoA + NADPH + H+ (R09820, EC 1.2.1.91). Catalysed by oxepin-CoA hydrolase / 3-oxo-5,6-dehydrosuberyl-CoA semialdehyde dehydrogenase: AXX16_2193.
(6) 3-Oxo-5,6-dehydrosuberyl-CoA <=> 5-Carboxy-2-pentenoyl-CoA. 3-Oxo-5,6-dehydrosuberyl-CoA + CoA <=> 5-Carboxy-2-pentenoyl-CoA + Acetyl-CoA (R09839, EC 2.3.1.223). Catalysed by 3-oxo-5,6-didehydrosuberyl-CoA/3-oxoadipyl-CoA thiolase: AXX16_2183; 2-(1,2-epoxy-1,2-dihydrophenyl)acetyl-CoA isomerase: AXX16_2186.
(7) 5-Carboxy-2-pentenoyl-CoA <=> (3S)-3-Hydroxyadipyl-CoA. 5-Carboxy-2-pentenoyl-CoA + H2O <=> (3S)-3-Hydroxyadipyl-CoA (R06942, EC 4.2.1.17). Catalysed by enoyl-CoA hydratase: AXX16_2187; 3-hydroxyacyl-CoA dehydrogenase / enoyl-CoA hydratase / 3-hydroxybutyryl-CoA epimerase: AXX16_1906; 3-hydroxyacyl-CoA dehydrogenase / enoyl-CoA hydratase / 3-hydroxybutyryl-CoA epimerase / enoyl-CoA isomerase: AXX16_0289.

This pathway is Metabolic pathways - Serratia rubidaea.
KEGG pathway srz01100
